One subsystem of Model Exported from COBRA Toolbox (emilpaulitz/PCM), a genome-scale metabolic model of an organism or community that the file does not name: 21 reactions and 5 genes.

reaction | equation | compartment | EC | gene rule | PMID
2-Formamido-5-phospo-ribosyl acetamide cyclo-ligase | Adenosine 5-triphosphate + 5-phosphoribosyl-N-formyl glycineamidine + 2.39708 prot_G00704 -> Adenosine 5-diphosphate + Orthophosphate + H+, proton + 5-Aminoimidazole ribonucleotide | chloroplast | 6.3.3.1 | ATAre_6_3G50160 | -
thiamin diphosphate phosphohydrolase (reversible) | Orthophosphate + H+, proton + Thiamin monophosphate + 0.44804 prot_standard -> H2O, water + ThPP, Thiamine pyrophosphate | chloroplast | 3.6.1.15 | - | -
thiamin diphosphate phosphohydrolase | H2O, water + ThPP, Thiamine pyrophosphate + 0.44804 prot_standard -> Orthophosphate + H+, proton + Thiamin monophosphate | chloroplast | 3.6.1.15 | - | -
2-methyl-4-amino-5-hydroxymethylpyrimidine-diphosphate:4-methyl-5-(2-phosphoethyl)-thiazole 2-methyl-4-aminopyridine-5-methenyltransferase | H+, proton + 4-Methyl-5-(2-phosphooxyethyl)thiazole + 4-Amino-5-hydroxymethyl-2-methylpyrimidine diphosphate + 3.98039 prot_Q5M731 -> Diphosphate, Pyrophosphate + Thiamin monophosphate | chloroplast | 2.5.1.3 | At1g22940 | -
2-methyl-4-amino-5-hydroxymethylpyrimidine-diphosphate:2-(2-carboxy-4-methylthiazol-5-yl)ethyl phosphate 2-methyl-4-aminopyrimidine-5-methenyltransferase (reversible) | Diphosphate, Pyrophosphate + H+, proton + Thiamin monophosphate + CO2, carbon dioxide + 3.98039 prot_Q5M731 -> 4-Amino-5-hydroxymethyl-2-methylpyrimidine diphosphate + 2-(2-Carboxy-4-methylthiazol-5-yl)ethyl phosphate | chloroplast | 2.5.1.3 | At1g22940 | -
2-methyl-4-amino-5-hydroxymethylpyrimidine-diphosphate:2-(2-carboxy-4-methylthiazol-5-yl)ethyl phosphate 2-methyl-4-aminopyrimidine-5-methenyltransferase | 4-Amino-5-hydroxymethyl-2-methylpyrimidine diphosphate + 2-(2-Carboxy-4-methylthiazol-5-yl)ethyl phosphate + 3.98039 prot_Q5M731 -> Diphosphate, Pyrophosphate + H+, proton + Thiamin monophosphate + CO2, carbon dioxide | chloroplast | 2.5.1.3 | At1g22940 | -
ATP:4-amino-5-hydroxymethyl-2-methylpyrimidine 5-phosphotransferase | Adenosine 5-triphosphate + H+, proton + 4-Amino-5-hydroxymethyl-2-methylpyrimidine + 344.525 prot_Q5M731 -> Adenosine 5-diphosphate + 4-Amino-2-methyl-5-(phosphooxymethyl)pyrimidine | chloroplast | 2.7.1.49 | At1g22940 | -
5-amino-1-(5-phospho-D-ribosyl)imidazole formate-lyase (decarboxylating, 4-amino-2-methyl-5-phosphomethylpyrimidine-forming) (reversible) | Formate + L-Methionine + H+, proton + CO + 4-Amino-2-methyl-5-(phosphooxymethyl)pyrimidine + 5'-Deoxyadenosine + 0.991049 prot_O82392 -> 5-Aminoimidazole ribonucleotide + S-Adenosylmethionine | chloroplast | 4.1.99.17 | At2g29630 | -
5-amino-1-(5-phospho-D-ribosyl)imidazole formate-lyase (decarboxylating, 4-amino-2-methyl-5-phosphomethylpyrimidine-forming) | 5-Aminoimidazole ribonucleotide + S-Adenosylmethionine + 1.45132 prot_O82392 -> Formate + L-Methionine + H+, proton + CO + 4-Amino-2-methyl-5-(phosphooxymethyl)pyrimidine + 5'-Deoxyadenosine | chloroplast | 4.1.99.17 | At2g29630 | -
NAD+:glycine ADP-D-ribosyltransferase (dehydroalanine-producing) | Glycine + H+, proton + [Protein]-L-cysteine + Nicotinamide adenine dinucleotide + 1.22095 prot_Q38814 -> 3 H2O, water + Nicotinamide + ADP-5-ethyl-4-methylthiazole-2-carboxylate + [Protein]-dehydroalanine | chloroplast | 2.4.2.60 | At5g54770 | -
thiamin hydrolase | H2O, water + Thiamine + 0.44804 prot_standard -> H+, proton + 4-Amino-5-hydroxymethyl-2-methylpyrimidine + 5-(2-Hydroxyethyl)-4-methylthiazole | chloroplast | 3.5.99.2 | - | -
(reversible) | Adenosine 5-monophosphate + 2 H+, proton + 2-(2-Carboxy-4-methylthiazol-5-yl)ethyl phosphate + 0.730471 prot_Q38814 -> H2O, water + ADP-5-ethyl-4-methylthiazole-2-carboxylate | chloroplast | - | At5g54770 | -
thiamin monophosphate phosphohydrolase | H2O, water + Thiamin monophosphate + 0.44804 prot_standard -> Orthophosphate + Thiamine | chloroplast | 3.1.3.1, 3.1.3.100, 3.1.3.2 | - | -
ATP:thiamine diphosphotransferase | Adenosine 5-triphosphate + Thiamine + 0.44804 prot_standard -> Adenosine 5-monophosphate + ThPP, Thiamine pyrophosphate + H+, proton | chloroplast | 2.7.6.2 | - | -
unknown reaction; added to make thiamine phostphate biosynthesis possible | H+, proton + [Protein]-dehydroalanine + Hydrosulfide + 0.44804 prot_standard -> [Protein]-L-cysteine | chloroplast | - | - | -
R10711 | H2O, water + ADP-5-ethyl-4-methylthiazole-2-carboxylate + 1.21148 prot_Q38814 -> Adenosine 5-monophosphate + 2 H+, proton + 2-(2-Carboxy-4-methylthiazol-5-yl)ethyl phosphate | chloroplast | - | At5g54770 | -
ATP:4-methyl-5-(2-hydroxyethyl)thiazole 2-phosphotransferase | Adenosine 5-triphosphate + 5-(2-Hydroxyethyl)-4-methylthiazole + 0.44804 prot_standard -> Adenosine 5-diphosphate + H+, proton + 4-Methyl-5-(2-phosphooxyethyl)thiazole | chloroplast | 2.7.1.50 | - | -
ATP:4-amino-2-methyl-5-phosphomethylpyrimidine phosphotransferase | Adenosine 5-triphosphate + 4-Amino-2-methyl-5-(phosphooxymethyl)pyrimidine + 0.44804 prot_standard -> Adenosine 5-diphosphate + 2 H+, proton + 4-Amino-5-hydroxymethyl-2-methylpyrimidine diphosphate | chloroplast | 2.7.4.7 | - | -
ATP:thiamin-phosphate phosphotransferase | Adenosine 5-triphosphate + Thiamin monophosphate + 0.44804 prot_standard -> Adenosine 5-diphosphate + ThPP, Thiamine pyrophosphate | chloroplast | 2.7.4.16 | - | -
L-cysteine:[enzyme]-cysteine sulfurtransferase | Cysteine + [Enzyme]-cysteine + 0.779852 prot_G00250 -> L-Alanine + [Enzyme]-S-sulfanylcysteine | chloroplast | 2.8.1.7 | ATAre_6_1G17280 | -
L-cysteine:[enzyme]-cysteine sulfurtransferase (reversible) | L-Alanine + [Enzyme]-S-sulfanylcysteine + 0.779852 prot_G00250 -> Cysteine + [Enzyme]-cysteine | chloroplast | 2.8.1.7 | ATAre_6_1G17280 | -

Genes: ATAre_6_3G50160, At1g22940, At2g29630, ATAre_6_1G17280, At5g54770

Subsystem: Thiamine metabolism